One subsystem of Path2Models BMID000000142234, a genome-scale metabolic model of Mannheimia haemolytica M42548: 8 reactions and 9 genes.
The model assigns no subsystems; reactions are grouped by the KEGG pathway of their KEGG reaction, so a group may be only a fragment of its pathway. Arrows are two-way because the pipeline did not curate directions.

reaction | equation | compartment | EC | gene rule | PMID
ATP:(R)-glycerate 3-phosphotransferase | H(+) + 3-phospho-D-glycerate + ADP ⇌ D-glycerate + ATP | intracellular | 2.7.1.31 | MHH_c04230 | -
ATP:glycerone phosphotransferase | H(+) + ADP + glycerone phosphate ⇌ ATP + glycerone | intracellular | 2.7.1.29 | MHH_c27690 or MHH_c27700 | -
acyl-CoA:1-acyl-sn-glycerol-3-phosphate 2-O-acyltransferase | a 1,2-diacylglycerol-3-phosphate + CoA ⇌ 1-acyl-sn-glycerol 3-phosphate + acyl-CoA | intracellular | 2.3.1.51 | MHH_c04060 | -
acyl-CoA:sn-glycerol-3-phosphate 1-O-acyltransferase | CoA + 1-acyl-sn-glycerol 3-phosphate ⇌ acyl-CoA + sn-glycerol 3-phosphate(2-) | intracellular | 2.3.1.15 | MHH_c09340 or MHH_c13440 or MHH_c25980 | -
ATP:glycerol 3-phosphotransferase | H(+) + sn-glycerol 3-phosphate(2-) + ADP ⇌ ATP + alditol | intracellular | 2.7.1.30 | MHH_c06820 | -
sn-glycerol-3-phosphate phosphohydrolase | H2O + sn-glycerol 3-phosphate(2-) ⇌ alditol + phosphate | intracellular | 3.1.3.21 | MHH_c06820 | -
ATP:1,2-diacylglycerol 3-phosphotransferase | H(+) + a 1,2-diacylglycerol-3-phosphate + ADP ⇌ ATP + 1,2-diacyl-sn-glycerol | intracellular | 2.7.1.107 | MHH_c19810 | -
1,2-diacyl-sn-glycerol 3-phosphate phosphohydrolase | 1,2-diacyl-sn-glycerol + phosphate ⇌ a 1,2-diacylglycerol-3-phosphate + H2O | intracellular | 3.1.3.4, 3.1.3.81 | MHH_c19810 | -

Subsystem: Glycerolipid metabolism